Biosynthesis of vancomycin group antibiotics - Sulfitobacter sp. CB2047
KEGG pathway sulb01055
Organism: Sulfitobacter sp. CB2047 (Prokaryotes > Bacteria > Alphaproteobacteria > Sulfitobacter)
Genes are placed on KEGG's reference pathway by orthology. The organism may not use every step.
Only part of this genome's gene assignments is listed here.
Class: Metabolism > Metabolism of terpenoids and polyketides

Reactions
dTDP-glucose => dTDP-4-oxo-6-deoxy-D-glucose. dTDP-glucose <=> dTDP-4-oxo-6-deoxy-D-glucose + H2O (R06513, EC 4.2.1.46). Catalysed by dTDP-glucose 4,6-dehydratase: rfbB (IV89_003718).
